Pelagibacter_ubique_HTCC1062_SEED_model (yw595/SEED): Phenylalanine and Tyrosine Branches from Chorismate
Organism: Candidatus Pelagibacter ubique HTCC1062
5 reactions and 2 genes.

reaction | equation | compartment | EC | gene rule | PMID
rxn01270: L-Aspartate:2-oxoglutarate aminotransferase | Oxaloacetate + Pretyrosine <-> L-Aspartate + Prephenate | cytosol | 2.6.1.57 | peg.1116 | -
rxn01269: Prephenate:NADP+ oxidoreductase(decarboxylating) | NADP + Prephenate -> NADPH + CO2 + p-hydroxyphenylpyruvate | cytosol | 1.3.1.13 | peg.1115 | -
rxn00527: L-Tyrosine:2-oxoglutarate aminotransferase | 2-Oxoglutarate + L-Tyrosine <-> L-Glutamate + p-hydroxyphenylpyruvate | cytosol | 2.6.1.1, 2.6.1.9 | peg.1116 | -
rxn00493: L-Phenylalanine:2-oxoglutarate aminotransferase | 2-Oxoglutarate + L-Phenylalanine <-> L-Glutamate + Phenylpyruvate | cytosol | 2.6.1.1, 2.6.1.9 | peg.1116 | -
rxn01268: Prephenate:NAD+ oxidoreductase(decarboxylating) | NAD + Prephenate -> NADH + CO2 + p-hydroxyphenylpyruvate | cytosol | 1.3.1.43 | peg.1115 | -